One subsystem of AGORA 1.03 Ruminococcus bromii L2-63, a genome-scale metabolic model of Ruminococcus bromii L2-63: 12 reactions and 12 genes.

1. L-2-amino-3-oxobutanoate decarboxylation (spontaneous), EC 1.1.1.381
   L-2-amino-3-oxobutanoic acid + proton -> ammonioacetone + carbon dioxide  (cytosol)

2. aspartate kinase, irreversible
   L-aspartate(1-) + ATP -> 4-Phospho-L-aspartate + ADP  (cytosol)
   Genes: 657321.5.peg.731

3. aspartate-semialdehyde dehydrogenase, EC 1.2.1.11
   L-Aspartate 4-semialdehyde + Nicotinamide adenine dinucleotide phosphate + hydrogenphosphate <-> 4-Phospho-L-aspartate + proton + Nicotinamide adenine dinucleotide phosphate - reduced  (cytosol)
   Genes: 657321.5.peg.500

4. homoserine dehydrogenase (NADH)
   L-homoserine + Nicotinamide adenine dinucleotide <-> L-Aspartate 4-semialdehyde + proton + Nicotinamide adenine dinucleotide - reduced  (cytosol)
   Genes: 657321.5.peg.732

5. homoserine dehydrogenase (NADPH), EC 1.1.1.3
   L-homoserine + Nicotinamide adenine dinucleotide phosphate <-> L-Aspartate 4-semialdehyde + proton + Nicotinamide adenine dinucleotide phosphate - reduced  (cytosol)
   Genes: 657321.5.peg.732

6. homoserine kinase, EC 2.7.1.39
   ATP + L-homoserine -> ADP + proton + O-phosphonato-L-homoserine(2-)  (cytosol)
   Genes: 657321.5.peg.377 or 657321.5.peg.654

7. Threonine Synthase, EC 4.2.3.1
   Water + O-phosphonato-L-homoserine(2-) -> hydrogenphosphate + L-threonine  (cytosol)
   Genes: 657321.5.peg.448

8. L-Threonine Deaminase, EC 4.3.1.19
   L-threonine -> 2-Oxobutanoate + Ammonium  (cytosol)
   Genes: 657321.5.peg.166

9. 3-Phospho-D-glycerateNAD+ 2-oxidoreductase
   3-Phospho-D-glycerate + Nicotinamide adenine dinucleotide <-> 3-phosphonatooxypyruvate(3-) + proton + Nicotinamide adenine dinucleotide - reduced  (cytosol)
   Genes: 657321.5.peg.1262 or 657321.5.peg.1385

10. Phosphoserine Transaminase, EC 2.6.1.52
   3-phosphonatooxypyruvate(3-) + L-glutamate(1-) -> 2-Oxoglutarate + O-Phospho-L-serine  (cytosol)
   Genes: 657321.5.peg.1386

11. Phosphoserine Phosphatase (L-Serine), EC 3.1.3.3
   Water + O-Phospho-L-serine -> hydrogenphosphate + L-serine  (cytosol)
   Genes: 657321.5.peg.277

12. Glycine Hydroxymethyltransferase, Reversible, EC 2.1.2.1
   L-serine + 5,6,7,8-Tetrahydrofolate <-> Glycine + Water + 5,10-Methylenetetrahydrofolate  (cytosol)
   Genes: 657321.5.peg.1691

Genes: 657321.5.peg.500, 657321.5.peg.731, 657321.5.peg.1691, 657321.5.peg.732, 657321.5.peg.377, 657321.5.peg.654, 657321.5.peg.1262, 657321.5.peg.1385, 657321.5.peg.1386, 657321.5.peg.277, 657321.5.peg.166, 657321.5.peg.448

Subsystem: Glycine, serine, alanine, and threonine metabolism